Reactions with no subsystem in Pontibacter korlensis (part 2 of 2)
Subsystem of KBase model GCF_000973725.1, a genome-scale metabolic model of Pontibacter korlensis. It holds 226 reactions and 215 genes.

112. 12-methyl-3-oxo-tetra-decanoyl-ACP:NADP+ oxidoreductase, EC 1.1.1.0
   NADPH + H+ + 12-methyl-3-oxo-tetra-decanoyl-ACP ⇌ NADP + 12-methyl-3-hydroxy-tetra-decanoyl-ACP  (cytosol)
   Genes: PKOR_RS07075 and PKOR_RS00155 and PKOR_RS18160 and PKOR_RS12500 and PKOR_RS15680 and PKOR_RS02520 and PKOR_RS08825 and PKOR_RS18590 and PKOR_RS22845 and PKOR_RS14635 and PKOR_RS06145 and PKOR_RS13190 and PKOR_RS02895

113. 12-methyl-3-hydroxy-tetra-decanoyl-ACP hydro-lyase, EC 4.2.1.0
   12-methyl-3-hydroxy-tetra-decanoyl-ACP → H2O + 12-methyl-trans-tetra-dec-2-enoyl-ACP  (cytosol)

114. 12-methyl-trans-tetra-dec-2-enoyl-ACP:NAD+ oxidoreductase (A-specific), EC 1.3.1.0
   NADH + H+ + 12-methyl-trans-tetra-dec-2-enoyl-ACP → NAD + 12-methyl-tetra-decanoyl-ACP  (cytosol)
   Genes: PKOR_RS02170

115. 12-methyl-tetra-decanoyl-ACP:malonyl-[acyl-carrier-protein] C-acyltransferase (decarboxylating), EC 2.3.1.0
   Malonyl-acyl-carrierprotein- + 12-methyl-tetra-decanoyl-ACP → CO2 + ACP + 14-methyl-3-oxo-hexa-decanoyl-ACP  (cytosol)
   Genes: PKOR_RS16460 and PKOR_RS12765 and PKOR_RS14710 and PKOR_RS10545

116. 14-methyl-3-oxo-hexa-decanoyl-ACP:NADP+ oxidoreductase, EC 1.1.1.0
   NADPH + H+ + 14-methyl-3-oxo-hexa-decanoyl-ACP ⇌ NADP + 14-methyl-3-hydroxy-hexa-decanoyl-ACP  (cytosol)
   Genes: PKOR_RS07075 and PKOR_RS00155 and PKOR_RS18160 and PKOR_RS12500 and PKOR_RS15680 and PKOR_RS02520 and PKOR_RS08825 and PKOR_RS18590 and PKOR_RS22845 and PKOR_RS14635 and PKOR_RS06145 and PKOR_RS13190 and PKOR_RS02895

117. 14-methyl-3-hydroxy-hexa-decanoyl-ACP hydro-lyase, EC 4.2.1.0
   14-methyl-3-hydroxy-hexa-decanoyl-ACP → H2O + 14-methyl-trans-hexa-dec-2-enoyl-ACP  (cytosol)

118. 14-methyl-trans-hexa-dec-2-enoyl-ACP:NAD+ oxidoreductase (A-specific), EC 1.3.1.0
   NADH + H+ + 14-methyl-trans-hexa-dec-2-enoyl-ACP → NAD + 14-methyl-hexa-decanoyl-ACP  (cytosol)
   Genes: PKOR_RS02170

119. anteisoheptadecanoyl-lipoteichoic acid synthesis (n=24), linked, N-acetylglucosamine substituted, EC 2.7.8.-
   24 UDP-N-acetylglucosamine + Anteisoheptadecanoyllipoteichoic acid (n=24), linked, unsubstituted ⇌ 24 UDP + Anteisoheptadecanoyllipoteichoic acid (n=24), linked, N-acetyl-D-glucosamine  (cytosol)
   Genes: PKOR_RS00690

120. citrate hydroxymutase, EC 4.2.1.3
   Citrate ⇌ Isocitrate  (cytosol)
   Genes: PKOR_RS21965

121. DNA replication
   → DNA replication  (cytosol)
   Genes: PKOR_RS19655 and PKOR_RS09565 and PKOR_RS04300 and PKOR_RS19460 and PKOR_RS18830 and PKOR_RS19230 and PKOR_RS22525 and PKOR_RS09895 and PKOR_RS07935 and PKOR_RS19140 and PKOR_RS12335 and PKOR_RS06570 and PKOR_RS00495 and PKOR_RS19235 and PKOR_RS09110 and PKOR_RS03450 and PKOR_RS17105 and PKOR_RS16810 and PKOR_RS18155 and PKOR_RS23950 and PKOR_RS09015

122. aminopeptidase, EC 3.4.13.18
   H2O + gly-asp-L ⇌ Glycine + L-Aspartate  (cytosol)
   Genes: PKOR_RS08580 or PKOR_RS14735 or PKOR_RS21105 or PKOR_RS13630 or (PKOR_RS20125 and PKOR_RS09525 and PKOR_RS18405) or (PKOR_RS20125 and PKOR_RS09525 and PKOR_RS18405)

123. Gly-Phe aminopeptidase, EC 3.4.11.2
   H2O + Gly-Phe ⇌ Glycine + L-Phenylalanine  (cytosol)
   Genes: PKOR_RS08580 or PKOR_RS14735 or PKOR_RS21105 or PKOR_RS13630 or (PKOR_RS20125 and PKOR_RS09525 and PKOR_RS18405) or (PKOR_RS20125 and PKOR_RS09525 and PKOR_RS18405)

124. aminopeptidase, EC 3.4.13.18
   H2O + L-alanylglycine ⇌ Glycine + L-Alanine  (cytosol)
   Genes: PKOR_RS08580 or PKOR_RS14735 or PKOR_RS21105 or PKOR_RS13630 or (PKOR_RS20125 and PKOR_RS09525 and PKOR_RS18405) or (PKOR_RS20125 and PKOR_RS09525 and PKOR_RS18405)

125. Gly-Try aminopeptidase, EC 3.4.11.2
   H2O + Gly-Tyr ⇌ Glycine + L-Tyrosine  (cytosol)
   Genes: PKOR_RS08580 or PKOR_RS14735 or PKOR_RS21105 or PKOR_RS13630 or (PKOR_RS20125 and PKOR_RS09525 and PKOR_RS18405) or (PKOR_RS20125 and PKOR_RS09525 and PKOR_RS18405)

126. aminopeptidase, EC 3.4.13.18
   H2O + Gly-Gln ⇌ Glycine + L-Glutamine  (cytosol)
   Genes: PKOR_RS08580 or PKOR_RS14735 or PKOR_RS21105 or PKOR_RS13630 or (PKOR_RS20125 and PKOR_RS09525 and PKOR_RS18405) or (PKOR_RS20125 and PKOR_RS09525 and PKOR_RS18405)

127. Gly-Cys aminopeptidase, EC 3.4.11.2
   H2O + Gly-Cys ⇌ Glycine + L-Cysteine  (cytosol)
   Genes: PKOR_RS08580 or PKOR_RS14735 or PKOR_RS21105 or PKOR_RS13630 or (PKOR_RS20125 and PKOR_RS09525 and PKOR_RS18405) or (PKOR_RS20125 and PKOR_RS09525 and PKOR_RS18405)

128. methionyl aminopeptidase
   H2O + gly-glu-L ⇌ L-Glutamate + Glycine  (cytosol)
   Genes: PKOR_RS08580 or PKOR_RS14735 or PKOR_RS21105 or PKOR_RS13630 or (PKOR_RS20125 and PKOR_RS09525 and PKOR_RS18405) or (PKOR_RS20125 and PKOR_RS09525 and PKOR_RS18405)

129. 10-Formyltetrahydrofolate:L-glutamate ligase (ADP-forming), EC 6.3.2.12, 6.3.2.17
   ATP + L-Glutamate + 10-Formyltetrahydrofolate → ADP + Phosphate + H+ + 10-Formyl-THF-L-glutamate  (cytosol)
   Genes: PKOR_RS19105

130. methionyl aminopeptidase
   H2O + ala-L-glu-L ⇌ L-Glutamate + L-Alanine  (cytosol)
   Genes: PKOR_RS08580 or PKOR_RS14735 or PKOR_RS21105 or PKOR_RS13630 or (PKOR_RS20125 and PKOR_RS09525 and PKOR_RS18405) or (PKOR_RS20125 and PKOR_RS09525 and PKOR_RS18405)

131. 4-Hydroxy-L-glutamate:2-oxoglutarate aminotransferase, EC 2.6.1.23
   2-Oxoglutarate + 4-Hydroxy-L-glutamate ⇌ L-Glutamate + 4-Hydroxy-2-oxoglutarate  (cytosol)
   Genes: PKOR_RS16895 and PKOR_RS11285 and PKOR_RS05395 and PKOR_RS18020 and PKOR_RS17710 and PKOR_RS10820 and PKOR_RS04920

132. gamma-glutamyltranspeptidase family protein, EC 2.3.2.2
   L-Glutamate + H+ + L-3-Cyanoalanine → H2O + CO2 + gamma-Glutamyl-3-aminopropiononitrile  (cytosol)
   Genes: PKOR_RS14045 and PKOR_RS02115 and PKOR_RS20045

133. methionyl aminopeptidase
   H2O + ala-L-Thr-L ⇌ L-Alanine + L-Threonine  (cytosol)
   Genes: PKOR_RS08580 or PKOR_RS14735 or PKOR_RS21105 or PKOR_RS13630 or (PKOR_RS20125 and PKOR_RS09525 and PKOR_RS18405) or (PKOR_RS20125 and PKOR_RS09525 and PKOR_RS18405)

134. aminopeptidase, EC 3.4.13.18
   H2O + Ala-Gln ⇌ L-Alanine + L-Glutamine  (cytosol)
   Genes: PKOR_RS08580 or PKOR_RS14735 or PKOR_RS21105 or PKOR_RS13630 or (PKOR_RS20125 and PKOR_RS09525 and PKOR_RS18405) or (PKOR_RS20125 and PKOR_RS09525 and PKOR_RS18405)

135. aminopeptidase, EC 3.4.13.18
   H2O + ala-L-asp-L ⇌ L-Alanine + L-Aspartate  (cytosol)
   Genes: PKOR_RS08580 or PKOR_RS14735 or PKOR_RS21105 or PKOR_RS13630 or (PKOR_RS20125 and PKOR_RS09525 and PKOR_RS18405) or (PKOR_RS20125 and PKOR_RS09525 and PKOR_RS18405)

136. aminopeptidase, EC 3.4.13.18
   H2O + Ala-His ⇌ L-Alanine + L-Histidine  (cytosol)
   Genes: PKOR_RS08580 or PKOR_RS14735 or PKOR_RS21105 or PKOR_RS13630 or (PKOR_RS20125 and PKOR_RS09525 and PKOR_RS18405) or (PKOR_RS20125 and PKOR_RS09525 and PKOR_RS18405)

137. methionyl aminopeptidase
   H2O + H+ + met-L-ala-L ⇌ L-Alanine + L-Methionine  (cytosol)
   Genes: PKOR_RS08580 or PKOR_RS14735 or PKOR_RS21105 or PKOR_RS13630 or (PKOR_RS20125 and PKOR_RS09525 and PKOR_RS18405) or (PKOR_RS20125 and PKOR_RS09525 and PKOR_RS18405)

138. aminopeptidase, EC 3.4.13.18
   H2O + Gly-Met ⇌ Glycine + L-Methionine  (cytosol)
   Genes: PKOR_RS08580 or PKOR_RS14735 or PKOR_RS21105 or PKOR_RS13630 or (PKOR_RS20125 and PKOR_RS09525 and PKOR_RS18405) or (PKOR_RS20125 and PKOR_RS09525 and PKOR_RS18405)

139. Gly-Leu aminopeptidase, EC 3.4.11.2
   H2O + Gly-Leu ⇌ Glycine + L-Leucine  (cytosol)
   Genes: PKOR_RS08580 or PKOR_RS14735 or PKOR_RS21105 or PKOR_RS13630 or (PKOR_RS20125 and PKOR_RS09525 and PKOR_RS18405) or (PKOR_RS20125 and PKOR_RS09525 and PKOR_RS18405)

140. methionyl aminopeptidase
   H2O + gly-asn-L ⇌ Glycine + L-Asparagine  (cytosol)
   Genes: PKOR_RS08580 or PKOR_RS14735 or PKOR_RS21105 or PKOR_RS13630 or (PKOR_RS20125 and PKOR_RS09525 and PKOR_RS18405) or (PKOR_RS20125 and PKOR_RS09525 and PKOR_RS18405)

141. L-phenylalanine,tetrahydrobiopterin:oxygen oxidoreductase(4-hydroxylating), EC 1.14.16.1
   O2 + L-Phenylalanine + Tetrahydrobiopterin → L-Tyrosine + 4a-Hydroxytetrahydrobiopterin  (cytosol)
   Genes: PKOR_RS11385

142. 4a-hydroxytetrahydrobiopterin hydro-lyase, EC 4.2.1.96
   4a-Hydroxytetrahydrobiopterin ⇌ H2O + Dihydrobiopterin  (cytosol)
   Genes: PKOR_RS24030

143. isopentadecanoyl-lipoteichoic acid synthesis (n=24), linked, glucose substituted, EC 2.4.1.52
   24 UDP-glucose + Isopentadecanoyllipoteichoic acid (n=24), linked, unsubstituted ⇌ 24 UDP + Isopentadecanoyllipoteichoic acid (n=24), linked, glucose substituted  (cytosol)
   Genes: PKOR_RS16570

144. NAD kinase (dTTP), EC 2.7.1.23
   NAD + TTP ⇌ NADP + H+ + dTDP  (cytosol)
   Genes: PKOR_RS04535

145. palmitoyl-lipoteichoic acid synthesis (n=24), linked, N-acetylglucosamine substituted, EC 2.7.8.-
   24 UDP-N-acetylglucosamine + Palmitoyllipoteichoic acid (n=24), linked, unsubstituted ⇌ 24 UDP + Palmitoyllipoteichoic acid (n=24), linked, N-acetyl-D-glucosamine  (cytosol)
   Genes: PKOR_RS00690

146. methionyl aminopeptidase
   H2O + gly-pro-L → Glycine + L-Proline  (cytosol)
   Genes: PKOR_RS08580 or PKOR_RS14735 or PKOR_RS21105 or PKOR_RS13630 or (PKOR_RS20125 and PKOR_RS09525 and PKOR_RS18405) or (PKOR_RS20125 and PKOR_RS09525 and PKOR_RS18405)

147. (S)-2-methylbutanoyl-CoA:oxygen 2,3-oxidoreductase, EC 1.3.99.2
   O2 + 2 2-Methylbutyryl-CoA → 2 H2O + 2 Tiglyl-CoA  (cytosol)
   Genes: PKOR_RS08155 or (PKOR_RS04345 and PKOR_RS06695)

148. FACOAL150(anteiso), EC 6.2.1.3
   ATP + CoA + fa4 → PPi + AMP + fa4coa  (cytosol)
   Genes: PKOR_RS14375 and PKOR_RS04370 and PKOR_RS19545

149. anteisopentadecanoyl-lipoteichoic acid synthesis (n=24), linked, N-acetylglucosamine substituted, EC 2.7.8.-
   24 UDP-N-acetylglucosamine + Anteisopentadecanoyllipoteichoic acid (n=24), linked, unsubstituted ⇌ 24 UDP + Anteisopentadecanoyllipoteichoic acid (n=24), linked, N-acetyl-D-glucosamine  (cytosol)
   Genes: PKOR_RS00690

150. NCAIR synthetase and NCAIR mutase
   ATP + H2CO3 + AIR → ADP + Phosphate + H+ + 5'-Phosphoribosyl-4-carboxy-5-aminoimidazole  (cytosol)
   Genes: PKOR_RS01040 and PKOR_RS01045

151. 14-methyl-trans-pentadec-2-enoyl-ACP:NAD+ oxidoreductase (A-specific), EC 1.3.1.0
   NADH + H+ + 14-methyl-trans-pentadec-2-enoyl-ACP → NAD + 14-methyl-pentadecanoyl-ACP  (cytosol)
   Genes: PKOR_RS02170

152. 4-amino-5-hydroxymethyl-2-methylpyrimidine synthetase
   H2O + AIR ⇌ 0.5 O2 + Phosphate + H+ + Glycolaldehyde + Toxopyrimidine  (cytosol)
   Genes: PKOR_RS15640

153. Acetyl-CoA:carbon-dioxide ligase (ADP-forming), EC 6.4.1.2
   Acetyl-CoA + Carboxybiotin-carboxyl-carrier protein → Malonyl-CoA + Holo-[carboxylase]  (cytosol)
   Genes: PKOR_RS02010 and PKOR_RS18855 and PKOR_RS03805

154. 10-methyl-trans-undec-2-enoyl-ACP:NAD+ oxidoreductase (A-specific), EC 1.3.1.0
   NADH + H+ + 10-methyl-trans-undec-2-enoyl-ACP → NAD + 10-methyl-undecanoyl-ACP  (cytosol)
   Genes: PKOR_RS02170

155. 10-methyl-undecanoyl-ACP:malonyl-[acyl-carrier-protein] C-acyltransferase (decarboxylating), EC 2.3.1.0
   Malonyl-acyl-carrierprotein- + 10-methyl-undecanoyl-ACP → CO2 + ACP + 12-methyl-3-oxo-tridecanoyl-ACP  (cytosol)
   Genes: PKOR_RS16460 and PKOR_RS12765 and PKOR_RS14710 and PKOR_RS10545

156. 12-methyl-3-oxo-tridecanoyl-ACP:NADP+ oxidoreductase, EC 1.1.1.0
   NADPH + H+ + 12-methyl-3-oxo-tridecanoyl-ACP ⇌ NADP + 12-methyl-3-hydroxy-tridecanoyl-ACP  (cytosol)
   Genes: PKOR_RS07075 and PKOR_RS00155 and PKOR_RS18160 and PKOR_RS12500 and PKOR_RS15680 and PKOR_RS02520 and PKOR_RS08825 and PKOR_RS18590 and PKOR_RS22845 and PKOR_RS14635 and PKOR_RS06145 and PKOR_RS13190 and PKOR_RS02895

157. 6-methyl-trans-hept-2-enoyl-ACP:NAD+ oxidoreductase (A-specific), EC 1.3.1.0
   NADH + H+ + 6-methyl-trans-hept-2-enoyl-ACP → NAD + 6-methyl-heptanoyl-ACP  (cytosol)
   Genes: PKOR_RS02170

158. 6-methyl-heptanoyl-ACP:malonyl-[acyl-carrier-protein] C-acyltransferase (decarboxylating), EC 2.3.1.0
   Malonyl-acyl-carrierprotein- + 6-methyl-heptanoyl-ACP → CO2 + ACP + 8-methyl-3-oxo-nonanoyl-ACP  (cytosol)
   Genes: PKOR_RS16460 and PKOR_RS12765 and PKOR_RS14710 and PKOR_RS10545

159. 8-methyl-3-oxo-nonanoyl-ACP:NADP+ oxidoreductase, EC 1.1.1.0
   NADPH + H+ + 8-methyl-3-oxo-nonanoyl-ACP ⇌ NADP + 8-methyl-3-hydroxy-nonanoyl-ACP  (cytosol)
   Genes: PKOR_RS07075 and PKOR_RS00155 and PKOR_RS18160 and PKOR_RS12500 and PKOR_RS15680 and PKOR_RS02520 and PKOR_RS08825 and PKOR_RS18590 and PKOR_RS22845 and PKOR_RS14635 and PKOR_RS06145 and PKOR_RS13190 and PKOR_RS02895

160. guanylate kinase (GMP:dATP)
   H+ + dATP + GMP ⇌ GDP + dADP  (cytosol)
   Genes: PKOR_RS08355

161. RNA transcription
   → RNA transcription  (cytosol)
   Genes: PKOR_RS08445 and PKOR_RS04065 and PKOR_RS22270 and PKOR_RS17345 and PKOR_RS03850 and PKOR_RS08440 and PKOR_RS08605 and PKOR_RS09730 and PKOR_RS10550

162. anteisoheptadecanoyl-lipoteichoic acid synthesis (n=24), linked, glucose substituted, EC 2.4.1.52
   24 UDP-glucose + Anteisoheptadecanoyllipoteichoic acid (n=24), linked, unsubstituted ⇌ 24 UDP + Anteisoheptadecanoyllipoteichoic acid (n=24), linked, glucose substituted  (cytosol)
   Genes: PKOR_RS16570

163. alpha-N-arabinofuranosidase, EC 3.2.1.55
   2 H2O + Arabinan → 3 L-Arabinose  (cytosol)
   Genes: PKOR_RS14225

164. Ferrocytochrome-c:oxygen oxidoreductase, EC 1.7.2.1, 1.9.3.1
   O2 + 4 H+ + 4 Cytochrome c2+ ⇌ 2 H2O + 4 Cytochrome c3+  (cytosol)
   Genes: (PKOR_RS11040 and PKOR_RS17495) or (PKOR_RS02815 and PKOR_RS11025) or PKOR_RS11045

165. aldehyde dehydrogenase (aminoacetaldehyde, NAD)
   H2O + NAD + Aminoacetaldehyde → NADH + Glycine + 2 H+  (cytosol)
   Genes: PKOR_RS21605 and PKOR_RS15405 and PKOR_RS18560

166. aminopeptidase, EC 3.4.13.18
   H2O + Ala-Leu → L-Alanine + L-Leucine  (cytosol)
   Genes: PKOR_RS08580 or PKOR_RS14735 or PKOR_RS21105 or PKOR_RS13630 or (PKOR_RS20125 and PKOR_RS09525 and PKOR_RS18405) or (PKOR_RS20125 and PKOR_RS09525 and PKOR_RS18405)

167. myristoyl-lipoteichoic acid synthesis (n=24), linked, glucose substituted, EC 2.4.1.52
   24 UDP-glucose + Myristoyllipoteichoic acid (n=24), linked, unsubstituted ⇌ 24 UDP + Myristoyllipoteichoic acid (n=24), linked, glucose substituted  (cytosol)
   Genes: PKOR_RS16570

168. FACOAL170(anteiso), EC 6.2.1.3
   ATP + CoA + fa12 → PPi + AMP + fa12coa  (cytosol)
   Genes: PKOR_RS14375 and PKOR_RS04370 and PKOR_RS19545

169. Protein biosynthesis
   → Protein biosynthesis  (cytosol)
   Genes: PKOR_RS09005 and PKOR_RS08505 and PKOR_RS16860 and PKOR_RS10400 and PKOR_RS19200 and PKOR_RS08435 and PKOR_RS02135 and PKOR_RS10980 and PKOR_RS05360 and PKOR_RS08535 and PKOR_RS22235 and PKOR_RS06640 and PKOR_RS08525 and PKOR_RS08455 and PKOR_RS09725 and PKOR_RS08775 and PKOR_RS18665 and PKOR_RS08150 and PKOR_RS09665 and PKOR_RS08485 and PKOR_RS08600 and PKOR_RS05355 and PKOR_RS08500 and PKOR_RS05895 and PKOR_RS08770 and PKOR_RS08570 and PKOR_RS08555 and PKOR_RS08460 and PKOR_RS19215 and PKOR_RS17965 and PKOR_RS10730 and PKOR_RS08475 and PKOR_RS08610 and PKOR_RS07135 and PKOR_RS11335 and PKOR_RS17335 and PKOR_RS08430 and PKOR_RS08595 and PKOR_RS10985 and PKOR_RS08590 and PKOR_RS08470 and PKOR_RS03835 and PKOR_RS05900 and PKOR_RS05180 and PKOR_RS08565 and PKOR_RS21650 and PKOR_RS02215 and PKOR_RS08510 and PKOR_RS08780 and PKOR_RS10010 and PKOR_RS08545 and PKOR_RS05385 and PKOR_RS19205 and PKOR_RS09740 and PKOR_RS08560 and PKOR_RS19180 and PKOR_RS08425 and PKOR_RS14720 and PKOR_RS08515 and PKOR_RS03680 and PKOR_RS03920 and PKOR_RS08490 and PKOR_RS14450 and PKOR_RS08480 and PKOR_RS10525 and PKOR_RS23995 and PKOR_RS08520 and PKOR_RS02725 and PKOR_RS17960 and PKOR_RS06400 and PKOR_RS08540 and PKOR_RS10975 and PKOR_RS08550 and PKOR_RS24055 and PKOR_RS08530 and PKOR_RS08495

170. Adenosine 3',5'-bisphosphate 3'-phosphohydrolase, EC 3.1.3.7
   H2O + Adenosine 3-5-bisphosphate → Phosphate + AMP  (cytosol)
   Genes: PKOR_RS20760

171. Poly(glycerol-phosphate) alpha-glucosyltransferase, EC 2.4.1.52
   45 UDP-glucose + Prenol-45n teichoic acid ⇌ 45 UDP + Prenol-45n teichoic acid-glucose substituted  (cytosol)
   Genes: PKOR_RS16570

172. acyl-CoA dehydrogenase (decanoyl-CoA)
   NADH + H+ + (2E)-Decenoyl-CoA → NAD + Decanoyl-CoA  (cytosol)
   Genes: PKOR_RS08155

173. anteisopentadecanoyl-lipoteichoic acid synthesis (n=24), linked, glucose substituted, EC 2.4.1.52
   24 UDP-glucose + Anteisopentadecanoyllipoteichoic acid (n=24), linked, unsubstituted ⇌ 24 UDP + Anteisopentadecanoyllipoteichoic acid (n=24), linked, glucose substituted  (cytosol)
   Genes: PKOR_RS16570

174. 2-Acetolactate methylmutase, EC 5.4.99.3
   ALCTT ⇌ 2-Oxo-3-hydroxyisovalerate  (cytosol)
   Genes: PKOR_RS13915

175. 3-Oxooctodecanoyl-ACP:malonyl-[acyl-carrier-protein] C-acyltransferase (decarboxylating), EC 2.3.1.0
   hexadecanoyl-acp + Malonyl-acyl-carrierprotein- → CO2 + ACP + 3-Oxooctodecanoyl-ACP  (cytosol)
   Genes: PKOR_RS16460 and PKOR_RS12765 and PKOR_RS14710 and PKOR_RS10545

176. 3-Hydroxyoctodecanoyl-ACP:NADP+ oxidoreductase, EC 1.1.1.0
   NADPH + H+ + 3-Oxooctodecanoyl-ACP ⇌ NADP + 3-Hydroxyoctodecanoyl-ACP  (cytosol)
   Genes: PKOR_RS07075 and PKOR_RS00155 and PKOR_RS18160 and PKOR_RS12500 and PKOR_RS15680 and PKOR_RS02520 and PKOR_RS08825 and PKOR_RS18590 and PKOR_RS22845 and PKOR_RS14635 and PKOR_RS06145 and PKOR_RS13190 and PKOR_RS02895

177. isopentadecanoyl-lipoteichoic acid synthesis (n=24), linked, N-acetylglucosamine substituted, EC 2.7.8.-
   24 UDP-N-acetylglucosamine + Isopentadecanoyllipoteichoic acid (n=24), linked, unsubstituted ⇌ 24 UDP + Isopentadecanoyllipoteichoic acid (n=24), linked, N-acetyl-D-glucosamine  (cytosol)
   Genes: PKOR_RS00690

178. rxn04132
   H2O + 5-Hydroxyisourate → CO2 + H+ + (R)-Allantoin  (cytosol)

179. sulphite reductase, EC 1.8.7.1
   3 H2O + H2S + 3 Oxidizedferredoxin ⇌ 6 H+ + Sulfite + 3 Reducedferredoxin  (cytosol)
   Genes: PKOR_RS12905

180. isoheptadecanoyl-lipoteichoic acid synthesis (n=24), linked, N-acetylglucosamine substituted, EC 2.7.8.-
   24 UDP-N-acetylglucosamine + Isoheptadecanoyllipoteichoic acid (n=24), linked, unsubstituted ⇌ 24 UDP + Isoheptadecanoyllipoteichoic acid (n=24), linked, N-acetyl-D-glucosamine  (cytosol)
   Genes: PKOR_RS00690

181. FACOAL140(ISO), EC 6.2.1.3
   ATP + CoA + fa1 → PPi + AMP + fa1coa  (cytosol)
   Genes: PKOR_RS14375 and PKOR_RS04370 and PKOR_RS19545

182. isotetradecanoyl-lipoteichoic acid synthesis (n=24), linked, glucose substituted, EC 2.4.1.52
   24 UDP-glucose + Isotetradecanoyllipoteichoic acid (n=24), linked, unsubstituted ⇌ 24 UDP + Isotetradecanoyllipoteichoic acid (n=24), linked, glucose substituted  (cytosol)
   Genes: PKOR_RS16570

183. beta-glucosidase (methyl-alpha-D-glucoside), EC 3.2.1.21
   H2O + alpha-Methyl-D-glucoside ⇌ D-Glucose + Methanol  (cytosol)
   Genes: PKOR_RS01355 and PKOR_RS03040

184. D-glucose aldose-ketose-isomerase, EC 5.3.1.5
   D-Glucose ⇌ D-Fructose  (cytosol)
   Genes: PKOR_RS02910

185. ATP:D-fructose 6-phosphotransferase, EC 2.7.1.1, 2.7.1.4
   ATP + D-Fructose ⇌ ADP + H+ + D-fructose-6-phosphate  (cytosol)
   Genes: PKOR_RS01685

186. D-glucose-6-phosphate aldose-ketose-isomerase, EC 5.3.1.9
   D-glucose-6-phosphate ⇌ D-fructose-6-phosphate  (cytosol)
   Genes: PKOR_RS05530 or PKOR_RS19285

187. beta-glucosidase, EC 3.2.1.21
   H2O + beta-Methylglucoside ⇌ D-Glucose + Methanol  (cytosol)
   Genes: PKOR_RS01355 and PKOR_RS03040

188. 4-methyl-trans-pent-2-enoyl-ACP:NAD+ oxidoreductase (A-specific), EC 1.3.1.0
   NADH + H+ + 4-methyl-trans-pent-2-enoyl-ACP → NAD + 4-methyl-pentanoyl-ACP  (cytosol)
   Genes: PKOR_RS02170

189. 4-methyl-pentanoyl-ACP:malonyl-[acyl-carrier-protein] C-acyltransferase (decarboxylating), EC 2.3.1.0
   Malonyl-acyl-carrierprotein- + 4-methyl-pentanoyl-ACP → CO2 + ACP + 6-methyl-3-oxo-heptanoyl-ACP  (cytosol)
   Genes: PKOR_RS16460 and PKOR_RS12765 and PKOR_RS14710 and PKOR_RS10545

190. 6-methyl-3-oxo-heptanoyl-ACP:NADP+ oxidoreductase, EC 1.1.1.0
   NADPH + H+ + 6-methyl-3-oxo-heptanoyl-ACP ⇌ NADP + 6-methyl-3-hydroxy-heptanoyl-ACP  (cytosol)
   Genes: PKOR_RS07075 and PKOR_RS00155 and PKOR_RS18160 and PKOR_RS12500 and PKOR_RS15680 and PKOR_RS08825 and PKOR_RS02520 and PKOR_RS18590 and PKOR_RS22845 and PKOR_RS14635 and PKOR_RS06145 and PKOR_RS13190 and PKOR_RS02895

191. 12-methyl-trans-tridec-2-enoyl-ACP:NAD+ oxidoreductase (A-specific), EC 1.3.1.0
   NADH + H+ + 12-methyl-trans-tridec-2-enoyl-ACP → NAD + 12-methyl-tridecanoyl-ACP  (cytosol)
   Genes: PKOR_RS02170

192. 12-methyl-tridecanoyl-ACP:malonyl-[acyl-carrier-protein] C-acyltransferase (decarboxylating), EC 2.3.1.0
   Malonyl-acyl-carrierprotein- + 12-methyl-tridecanoyl-ACP → CO2 + ACP + 14-methyl-3-oxo-pentadecanoyl-ACP  (cytosol)
   Genes: PKOR_RS16460 and PKOR_RS12765 and PKOR_RS14710 and PKOR_RS10545

193. 14-methyl-3-oxo-pentadecanoyl-ACP:NADP+ oxidoreductase, EC 1.1.1.0
   NADPH + H+ + 14-methyl-3-oxo-pentadecanoyl-ACP ⇌ NADP + 14-methyl-3-hydroxy-pentadecanoyl-ACP  (cytosol)
   Genes: PKOR_RS07075 and PKOR_RS00155 and PKOR_RS18160 and PKOR_RS12500 and PKOR_RS15680 and PKOR_RS08825 and PKOR_RS02520 and PKOR_RS18590 and PKOR_RS22845 and PKOR_RS14635 and PKOR_RS06145 and PKOR_RS13190 and PKOR_RS02895

194. Glycerone phosphate phosphohydrolase (alkaline optimum), EC 3.1.3.1, 3.1.3.2
   H2O + Glycerone-phosphate → Phosphate + Glycerone  (cytosol)
   Genes: PKOR_RS05425 and PKOR_RS11815

195. glycerol-3-phosphate: acyl-coa acyltransferase (16:0), EC 2.3.1.15
   H+ + Glycerol-3-phosphate + Palmitoyl-CoA → CoA + 1-hexadecanoyl-sn-glycerol 3-phosphate  (cytosol)
   Genes: PKOR_RS14715 and PKOR_RS04185

196. palmitoyl-1-acylglycerol-3-phosphate O-acyltransferase, EC 2.3.1.51
   Palmitoyl-CoA + 1-hexadecanoyl-sn-glycerol 3-phosphate → CoA + 1,2-dihexadecanoyl-sn-glycerol 3-phosphate  (cytosol)
   Genes: PKOR_RS10005

197. FACOAL170(ISO), EC 6.2.1.3
   ATP + CoA + fa11 → PPi + AMP + fa11coa  (cytosol)
   Genes: PKOR_RS14375 and PKOR_RS04370 and PKOR_RS19545

198. isohexadecanoyl-lipoteichoic acid synthesis (n=24), linked, glucose substituted, EC 2.4.1.52
   24 UDP-glucose + Isohexadecanoyllipoteichoic acid (n=24), linked, unsubstituted ⇌ 24 UDP + Isohexadecanoyllipoteichoic acid (n=24), linked, glucose substituted  (cytosol)
   Genes: PKOR_RS16570

199. isoheptadecanoyl-lipoteichoic acid synthesis (n=24), linked, glucose substituted, EC 2.4.1.52
   24 UDP-glucose + Isoheptadecanoyllipoteichoic acid (n=24), linked, unsubstituted ⇌ 24 UDP + Isoheptadecanoyllipoteichoic acid (n=24), linked, glucose substituted  (cytosol)
   Genes: PKOR_RS16570

200. stearoyl-lipoteichoic acid synthesis (n=24), linked, N-acetylglucosamine substituted, EC 2.7.8.-
   24 UDP-N-acetylglucosamine + Stearoyllipoteichoic acid (n=24), linked, unsubstituted ⇌ 24 UDP + Stearoyllipoteichoic acid (n=24), linked, N-acetyl-D-glucosamine  (cytosol)
   Genes: PKOR_RS00690

201. FACOAL150(ISO), EC 6.2.1.3
   ATP + CoA + fa3 → PPi + AMP + fa3coa  (cytosol)
   Genes: PKOR_RS14375 and PKOR_RS04370 and PKOR_RS19545

202. Dihydrolipoamide:NAD+ oxidoreductase, EC 1.8.1.4
   NAD + Dihydrolipoamide ⇌ NADH + H+ + Lipoamide  (cytosol)
   Genes: PKOR_RS12515 or PKOR_RS12515 or PKOR_RS07605 or PKOR_RS22575

203. isohexadecanoyl-lipoteichoic acid synthesis (n=24), linked, N-acetylglucosamine substituted, EC 2.7.8.-
   24 UDP-N-acetylglucosamine + Isohexadecanoyllipoteichoic acid (n=24), linked, unsubstituted ⇌ 24 UDP + Isohexadecanoyllipoteichoic acid (n=24), linked, N-acetyl-D-glucosamine  (cytosol)
   Genes: PKOR_RS00690

204. 8-methyl-trans-non-2-enoyl-ACP:NAD+ oxidoreductase (A-specific), EC 1.3.1.0
   NADH + H+ + 8-methyl-trans-non-2-enoyl-ACP → NAD + 8-methyl-nonanoyl-ACP  (cytosol)
   Genes: PKOR_RS02170

205. 8-methyl-nonanoyl-ACP:malonyl-[acyl-carrier-protein] C-acyltransferase (decarboxylating), EC 2.3.1.0
   Malonyl-acyl-carrierprotein- + 8-methyl-nonanoyl-ACP → CO2 + ACP + 10-methyl-3-oxo-undecanoyl-ACP  (cytosol)
   Genes: PKOR_RS16460 and PKOR_RS12765 and PKOR_RS14710 and PKOR_RS10545

206. 10-methyl-3-oxo-undecanoyl-ACP:NADP+ oxidoreductase, EC 1.1.1.0
   NADPH + H+ + 10-methyl-3-oxo-undecanoyl-ACP ⇌ NADP + 10-methyl-3-hydroxy-undecanoyl-ACP  (cytosol)
   Genes: PKOR_RS07075 and PKOR_RS00155 and PKOR_RS18160 and PKOR_RS12500 and PKOR_RS15680 and PKOR_RS08825 and PKOR_RS02520 and PKOR_RS18590 and PKOR_RS22845 and PKOR_RS14635 and PKOR_RS06145 and PKOR_RS13190 and PKOR_RS02895

207. 1,4-alpha-glucan-branching enzyme
   Phosphate + Glycogen ⇌ Glucose-1-phosphate + glycogen(n-1)  (cytosol)
   Genes: PKOR_RS13625

208. acyl-CoA dehydrogenase (dodecanoyl-CoA)
   NADH + H+ + (2E)-Dodecenoyl-CoA → NAD + Lauroyl-CoA  (cytosol)
   Genes: PKOR_RS08155

209. rxn04133
   H2O + 5-Hydroxyisourate → CO2 + H+ + Allantoin  (cytosol)

210. Nomega,Nomega'-dimethyl-L-arginine dimethylamidohydrolase, EC 3.5.3.18
   H2O + NG,NG-Dimethyl-L-arginine → Citrulline + (CH3)2NH  (cytosol)
   Genes: PKOR_RS10240

211. Acetamide amidohydrolase, EC 3.5.1.4
   H2O + Acetamide → NH3 + Acetate  (cytosol)
   Genes: PKOR_RS04925

212. stearoyl-lipoteichoic acid synthesis (n=24), linked, glucose substituted, EC 2.4.1.52
   24 UDP-glucose + Stearoyllipoteichoic acid (n=24), linked, unsubstituted ⇌ 24 UDP + Stearoyllipoteichoic acid (n=24), linked, glucose substituted  (cytosol)
   Genes: PKOR_RS16570

213. myristoyl-lipoteichoic acid synthesis (n=24), linked, N-acetylglucosamine substituted, EC 2.7.8.-
   24 UDP-N-acetylglucosamine + Myristoyllipoteichoic acid (n=24), linked, unsubstituted ⇌ 24 UDP + Myristoyllipoteichoic acid (n=24), linked, N-acetyl-D-glucosamine  (cytosol)
   Genes: PKOR_RS00690

214. protein-dithiol:NADP+ oxidoreductase, EC 1.8.1.8
   NADP + Protein dithiol ⇌ NADPH + H+ + Protein disulfide  (cytosol)
   Genes: PKOR_RS03730 and PKOR_RS15885

215. trans-Octodec-2-enoyl-ACP:NAD+ oxidoreductase (A-specific), EC 1.3.1.0
   NADH + H+ + trans-Octodec-2-enoyl-ACP → NAD + Octodecanoyl-ACP  (cytosol)
   Genes: PKOR_RS02170

216. 2-Methylpropanoyl-CoA:oxygen 2,3-oxidoreductase, EC 1.3.99.2
   O2 + 2 Isobutyryl-CoA → 2 H2O + 2 Methacrylyl-CoA  (cytosol)
   Genes: PKOR_RS04345 and PKOR_RS06695

217. isotetradecanoyl-lipoteichoic acid synthesis (n=24), linked, N-acetylglucosamine substituted, EC 2.7.8.-
   24 UDP-N-acetylglucosamine + Isotetradecanoyllipoteichoic acid (n=24), linked, unsubstituted ⇌ 24 UDP + Isotetradecanoyllipoteichoic acid (n=24), linked, N-acetyl-D-glucosamine  (cytosol)
   Genes: PKOR_RS00690

218. rxn12008, EC 2.5.1.-
   Isopentenyldiphosphate + all-trans-Heptaprenyl diphosphate → PPi + H+ + Farnesylfarnesylgeraniol  (cytosol)

219. 2-octaprenyl-6-methoxyphenol hydroxylase
   O2 + 2-Octaprenyl-6-methoxyphenol → H2O + 2-Octaprenyl-6-methoxy-1,4-benzoquinone  (cytosol)

220. 2-octaprenylphenol hydroxylase
   O2 + 2 2-Octaprenylphenol → 2 2-Octaprenyl-6-hydroxyphenol  (cytosol)

221. S-Adenosyl-L-methionine hydrolase, EC 3.3.1.2
   H+ + 5-Methylthioadenosine + L-Homoserine → H2O + S-Adenosyl-L-methionine  (cytosol)

222. stearoyl-cardiolipin synthase
   2 Phosphatidylglycerol dioctadecanoyl → Glycerol + Stearoylcardiolipin (B. subtilis)  (cytosol)

223. peptide-methionine:thioredoxin-disulfide S-oxidoreductase, EC 1.8.4.12
   H2O + trdox + Peptide-L-methionine ⇌ trdrd + Peptide-L-methionine (R)-S-oxide  (cytosol)
   Genes: PKOR_RS10375 and PKOR_RS06245 and PKOR_RS13955

224. hydrogen peroxide reductase (thioredoxin), EC 1.11.1.-
   H2O2 + trdrd → 2 H2O + trdox  (cytosol)
   Genes: PKOR_RS18660 and PKOR_RS12640 and PKOR_RS02455 and PKOR_RS09555

225. 2-Acetolactate pyruvate-lyase (carboxylating), EC 2.2.1.6
   TPP + ALCTT ⇌ Pyruvate + 2-Hydroxyethyl-ThPP  (cytosol)
   Genes: PKOR_RS13910 and PKOR_RS13905

226. (S)-2-Aceto-2-hydroxybutanoate pyruvate-lyase (carboxylating), EC 2.2.1.6
   2-Oxobutyrate + 2-Hydroxyethyl-ThPP ⇌ TPP + 2-Aceto-2-hydroxybutanoate  (cytosol)
   Genes: PKOR_RS13910 and PKOR_RS13905